One subsystem of PlantCoreMetabolism v2.0.0 (cropsinsilico/tissue-specific-FBA-models), a genome-scale metabolic model of an organism or community that the file does not name: 4 reactions.

1. PROPCOASYN-RXN:NIL, EC 1.3.99.3
   PROPIONYL-COA + NAD → ACRYLYL-COA + NADH + H+  (peroxisome)

2. RXN-6383:NIL, EC 4.2.1.17
   3-HYDROXY-PROPIONYL-COA ⇌ H2O + ACRYLYL-COA + 4 H+  (peroxisome)

3. RXN-6384:NIL, EC 3.1.2.4
   H2O + 3-HYDROXY-PROPIONYL-COA → 5 H+ + CO-A + 3-HYDROXY-PROPIONATE  (peroxisome)

4. 3-HYDROXYPROPIONATE-DEHYDROGENASE-RXN:NIL, EC 1.1.1.59
   NAD + 3-HYDROXY-PROPIONATE → H+ + NADH + MALONATE-S-ALD  (mitochondrion)

Subsystem: -alaninebiosynthesisII